PJ (cumbof/muODE): L-arginine degradation I (arginase pathway)
Organism: an organism or community that the file does not name
6 reactions and 2 genes.

1. L-Glutamate 5-semialdehyde:NAD+ oxidoreductase, EC 1.2.1.88
   H2O + NAD + L-Glutamate5-semialdehyde → 2 H+ + NADH + L-Glutamate  (cytosol)
   Genes: CP102285_1_1276 or CP102285_1_26
   KEGG R00245; MetaNetX MNXR103352

2. (S)-1-pyrroline-5-carboxylate:NAD+ oxidoreductase, EC 1.2.1.88
   2 H2O + NAD + 1-Pyrroline-5-carboxylate → H+ + NADH + L-Glutamate  (cytosol)
   Genes: CP102285_1_1276 or CP102285_1_26
   KEGG R00707; MetaNetX MNXR102301

3. (S)-1-pyrroline-5-carboxylate:NADP+ oxidoreductase, EC 1.2.1.88
   2 H2O + NADP + 1-Pyrroline-5-carboxylate → H+ + NADPH + L-Glutamate  (cytosol)
   Genes: CP102285_1_1276 or CP102285_1_26
   KEGG R00708; MetaNetX MNXR106651

4. L-1-Pyrroline-3-hydroxy-5-carboxylate:NAD+ oxidoreductase, EC 1.2.1.88
   2 H2O + NAD + 3-Hydroxy-L-1-pyrroline-5-carboxylate ⇌ H+ + NADH + 4-Hydroxy-L-glutamate  (cytosol)
   Genes: CP102285_1_1276 or CP102285_1_26

5. L-1-Pyrroline-3-hydroxy-5-carboxylate:NADP+ oxidoreductase, EC 1.2.1.88
   2 H2O + NADP + 3-Hydroxy-L-1-pyrroline-5-carboxylate ⇌ H+ + NADPH + 4-Hydroxy-L-glutamate  (cytosol)
   Genes: CP102285_1_1276 or CP102285_1_26

6. L-erythro-4-Hydroxyglutamate:NAD+ oxidoreductase, EC 1.2.1.88
   2 H+ + NADH + 4-Hydroxy-L-glutamate ⇌ H2O + NAD + L-4-Hydroxyglutamatesemialdehyde  (cytosol)
   Genes: CP102285_1_1276 or CP102285_1_26

Genes: CP102285_1_1276, CP102285_1_26